threo-tetrahydrobiopterin biosynthesis in an organism or community that the file does not name
Subsystem of DP (cumbof/muODE), a genome-scale metabolic model of an organism or community that the file does not name. It holds 5 reactions and 1 gene.

1. GTP 7,8-8,9-dihydrolase, EC 3.5.4.16
   H2O + GTP → 2 H+ + Formate + 7,8-Dihydroneopterin 3'-triphosphate  (cytosol)
   Genes: DS996356_1_130

2. formamidopyrimidine nucleoside triphosphate amidohydrolase, EC 3.5.4.16
   H2O + Formamidopyrimidine nucleoside triphosphate ⇌ H+ + Formate + 2,5-Diaminopyrimidine nucleoside triphosphate  (cytosol)
   Genes: DS996356_1_130

3. 2,5-Diaminopyrimidine nucleoside triphosphate mutase, EC 3.5.4.16
   2,5-Diaminopyrimidine nucleoside triphosphate ⇌ 2,5-Diamino-6-(5'-triphosphoryl-3',4'-trihydroxy-2'-oxopentyl)- amino-4-oxopyrimidine  (cytosol)
   Genes: DS996356_1_130

4. 2-Amino-4-hydroxy-6-(erythro-1,2,3-trihydroxypropyl) dihydropteridine triphosphate hydrolase, EC 3.5.4.16
   2,5-Diamino-6-(5'-triphosphoryl-3',4'-trihydroxy-2'-oxopentyl)- amino-4-oxopyrimidine → H2O + 7,8-Dihydroneopterin 3'-triphosphate  (cytosol)
   Genes: DS996356_1_130

5. GTP 8,9-hydrolase, EC 3.5.4.16
   H2O + GTP → H+ + Formamidopyrimidine nucleoside triphosphate  (cytosol)
   Genes: DS996356_1_130